One subsystem of 105841.48 (emmamglass/ProbioticsAndWomensHealth), a genome-scale metabolic model of Anaerostipes caccae: 3 reactions and 1 gene.
The model file names no subsystems; reactions are grouped by the subsystem or pathway that their identifiers have in BiGG, VMH, KEGG or MetaCyc, so a group may be only a fragment of its pathway.
Identifiers like acac:EYQ97_13520 are KEGG genes, often of other species, which seem to stand in for this genome's matching genes.

- 2-Phenyl-1,3-propanediol monocarbamate + NAD <-> 3-Carbamoyl-2-phenylpropionaldehyde + NADH + H+ in the cytosol. 2-phenyl-1,3-propanediol monocarbamate:NAD+ oxidoreductase (EC 1.1.1.1), encoded by acac:EYQ97_13520.
- 4-Hydroxy-5-phenyltetrahydro-1,3-oxazin-2-one + NAD -> 5-Phenyl-1,3-oxazinane-2,4-dione + NADH + H+ in the cytosol. 4-hydroxy-5-phenyltetrahydro-1,3-oxazin-2-one:NAD+ oxidoreductase (EC 1.1.1.1), encoded by acac:EYQ97_13520.
- Aldophosphamide + NADH + H+ <-> Alcophosphamide + NAD in the cytosol. alcophosphamide:NAD+ oxidoreductase (EC 1.1.1.1), encoded by acac:EYQ97_13520.

Subsystem: Drug metabolism - cytochrome P450